Path2Models BMID000000141624: Benzoate degradation
Organism: Caldivirga maquilingensis (strain ATCC 700844 / DSM 13496 / JCM 10307 / IC-167)
5 reactions and 9 genes.
The model assigns no subsystems; reactions are grouped by the KEGG pathway of their KEGG reaction, so a group may be only a fragment of its pathway. Arrows are two-way because the pipeline did not curate directions.

- CoA + acetoacetyl-CoA(4-) <=> 2 acetyl-CoA(4-) in the intracellular. Acetyl-CoA:acetyl-CoA C-acetyltransferase (EC 2.3.1.16, 2.3.1.9), encoded by CMAQ_RS06385 [Cmaq_1242] or CMAQ_RS09980 [Cmaq_1941].
- H(+) + NADH(2-) + acetyl-CoA(4-) <=> CoA + acetaldehyde + NAD(+) in the intracellular. acetaldehyde:NAD+ oxidoreductase (CoA-acetylating) (EC 1.2.1.10), encoded by MetaCyc_GH9M_73_MONOMER or MetaCyc_GH9M_1000_MONOMER or MetaCyc_GH9M_1819_MONOMER.
- H(+) + 2-(carboxylatomethyl)-5-oxo-2,5-dihydro-2-furoate(2-) <=> CO(2) + 5-oxo-4,5-dihydro-2-furylacetate in the intracellular. 4-Carboxymuconolactone carboxy-lyase (EC 4.1.1.44), encoded by CMAQ_RS10765 [Cmaq_0470] or MetaCyc_GH9M_481_MONOMER.
- H2O + crotonoyl-CoA(4-) <=> (S)-3-hydroxybutanoyl-CoA(4-) in the intracellular. (S)-3-Hydroxybutanoyl-CoA hydro-lyase (EC 4.2.1.-, 4.2.1.116, 4.2.1.17, 4.2.1.55), encoded by CMAQ_RS01720 [Cmaq_0337] or MetaCyc_GH9M_1956_MONOMER.
- H(+) + acetoacetyl-CoA(4-) + NADPH <=> (S)-3-hydroxybutanoyl-CoA(4-) + NADP(+) in the intracellular. (S)-3-Hydroxybutanoyl-CoA:NADP+ oxidoreductase (EC 1.1.1.157, 1.1.1.35), encoded by CMAQ_RS01720 [Cmaq_0337].

Genes: CMAQ_RS06385, CMAQ_RS09980, CMAQ_RS10765, MetaCyc_GH9M_481_MONOMER, CMAQ_RS01720, MetaCyc_GH9M_1956_MONOMER, MetaCyc_GH9M_73_MONOMER, MetaCyc_GH9M_1000_MONOMER, MetaCyc_GH9M_1819_MONOMER